One subsystem of outputC (diCenzo-GC/Tn-Core), a genome-scale metabolic model of an organism or community that the file does not name: 10 reactions and 7 genes.
The model file names no subsystems; reactions are grouped by the subsystem or pathway that their identifiers have in BiGG, VMH, KEGG or MetaCyc, so a group may be only a fragment of its pathway.

reaction | equation | compartment | EC | gene rule | PMID
ATP:pantothenate 4'-phosphotransferase | ATP + PAN <=> ADP + 4-phosphopantothenate | cytosol | 2.7.1.33 | smc02567 | -
phosphopantothenate-cysteine ligase | L-Cysteine + CTP + 4-phosphopantothenate => PPi + CMP + (R)-4'-Phosphopantothenoyl-L-cysteine | cytosol | 6.3.2.5 | smc01161 | -
N-[(R)-4'-Phosphopantothenoyl]-L-cysteine carboxy-lyase | H+ + (R)-4'-Phosphopantothenoyl-L-cysteine => CO2 + Phosphopantetheine | cytosol | 4.1.1.36 | smc01161 and smc01161 | -
ATP:pantetheine-4'-phosphate adenylyltransferase | ATP + Phosphopantetheine <=> PPi + Dephospho-CoA | cytosol | 2.7.7.3 | smc01209 | -
ATP:dephospho-CoA 3'-phosphotransferase | ATP + Dephospho-CoA => ADP + CoA | cytosol | 2.7.1.24 | smc02790 | -
4 Phosphopantothenate L cysteine ligase | ATP + L-Cysteine + 4-phosphopantothenate => PPi + (R)-4'-Phosphopantothenoyl-L-cysteine + AMP | cytosol | 6.3.2.5, 6.3.2.51 | smc01161 | -
2,3-Dihydroxy-3-methylbutanoate:NADP+ oxidoreductase (isomerizing) | H+ + NADPH + ALCTT <=> NADP + 2,3-Dihydroxy-isovalerate | cytosol | 1.1.1.86 | smc04346 | -
2,3-Dihydroxy-3-methylbutanoate hydro-lyase | 2,3-Dihydroxy-isovalerate => H2O + 3-Methyl-2-oxobutanoate | cytosol | 4.2.1.9 | smc04045 | -
5,10-Methylenetetrahydrofolate:3-methyl-2-oxobutanoate | H2O + 3-Methyl-2-oxobutanoate + 5-10-Methylenetetrahydrofolate <=> Tetrahydrofolate + 2-Dehydropantoate | cytosol | 2.1.2.11 | smc01881 | -
Pantoate NADP 2 oxidoreductase | NADP + Pantoate <=> H+ + NADPH + 2-Dehydropantoate | cytosol | 1.1.1.169 | smc04346 | -

Genes: smc02790, smc01161, smc04045, smc02567, smc04346, smc01881, smc01209

Subsystem: Pantothenate and CoA biosynthesis